Path2Models BMID000000141595: Novobiocin biosynthesis
Organism: Nitratifractor salsuginis (strain DSM 16511 / JCM 12458 / E9I37-1)
2 reactions and 5 genes.
The model assigns no subsystems; reactions are grouped by the KEGG pathway of their KEGG reaction, so a group may be only a fragment of its pathway. Arrows are two-way because the pipeline did not curate directions.

- 2-oxoglutarate + L-tyrosine zwitterion <-> 3-(4-hydroxyphenyl)pyruvate + L-glutamate in the intracellular. L-tyrosine:2-oxoglutarate aminotransferase (EC 2.6.1.1, 2.6.1.5, 2.6.1.57, 2.6.1.9), encoded by Nitsa_1490 or Nitsa_0295 or MetaCyc_GHWN_1521_MONOMER.
- prephenate + NAD(+) <-> NADH(2-) + CO(2) + 3-(4-hydroxyphenyl)pyruvate in the intracellular. Prephenate:NAD+ oxidoreductase(decarboxylating) (EC 1.3.1.12, 1.3.1.43, 1.3.1.52), encoded by Nitsa_0280 or MetaCyc_GHWN_294_MONOMER.